One subsystem of model (lasillje/MSC-Thermo), a genome-scale metabolic model of an organism or community that the file does not name: 40 reactions.
The model file names no subsystems; reactions are grouped by the subsystem or pathway that their identifiers have in BiGG, VMH, KEGG or MetaCyc, so a group may be only a fragment of its pathway.

reaction | equation | compartment | EC | gene rule | PMID
ADMDCr | S-Adenosyl-L-methionine + H2O -> S-Adenosylmethioninamine + co2tot | cytosol | - | - | -
Spermidine synthase | S-Adenosylmethioninamine + Putrescine -> 5-Methylthioadenosine + Spermidine + 1.13293 H+ | cytosol | 2.5.1.16 | - | -
Methylthioadenosine nucleosidase | 5-Methylthioadenosine + H2O -> 5-Methylthio-D-ribose + Adenine | cytosol | 3.2.2.16, 3.2.2.9 | - | -
5-methylthioribose kinase | 5-Methylthio-D-ribose + ATP C10H12N5O13P3 -> 5-Methylthio-5-deoxy-D-ribose 1-phosphate + ADP C10H12N5O10P2 + H+ | cytosol | 2.7.1.100 | - | -
5-methylthioribose-1-phosphate isomerase | 5-Methylthio-5-deoxy-D-ribose 1-phosphate -> 5-Methylthio-5-deoxy-D-ribulose 1-phosphate | cytosol | 5.3.1.23 | - | -
5-Methylthio-5-deoxy-D-ribulose 1-phosphate dehydratase | 5-Methylthio-5-deoxy-D-ribulose 1-phosphate -> 2,3-diketo-5-methylthio-1-phosphopentane + H2O | cytosol | 4.2.1.109 | - | -
2,3-diketo-5-methylthio-1-phosphopentane degradation reaction | 2,3-diketo-5-methylthio-1-phosphopentane + H2O + O2 -> 2-keto-4-methylthiobutyrate + Formate + Phosphate + 2 H+ | cytosol | - | - | -
2-keto-4-methylthiobutyrate transamination | 2-keto-4-methylthiobutyrate + glu-L -> 2-Oxoglutarate + met-L | cytosol | 2.6.1.5, 2.6.1.57 | - | -
4-aminobutyrate transaminase | 4-Aminobutanoate + 2-Oxoglutarate <-> glu-L + Succinic semialdehyde | cytosol | 2.6.1.19 | - | -
N-acetylglutamate synthase | Acetyl-CoA + glu-L -> N-Acetyl-L-glutamate + CoA + H+ | cytosol | 2.3.1.1 | - | -
Acetylglutamate kinase | N-Acetyl-L-glutamate + ATP C10H12N5O13P3 -> N-Acetyl-L-glutamyl 5-phosphate + ADP C10H12N5O10P2 | cytosol | 2.7.2.8 | - | -
N-acetyl-g-glutamyl-phosphate reductase | N-Acetyl-L-glutamyl 5-phosphate + NADPH + H+ -> N-Acetyl-L-glutamate 5-semialdehyde + NADP+ + Phosphate | cytosol | 1.2.1.38 | - | -
Acetylornithine transaminase | N-Acetyl-L-glutamate 5-semialdehyde + glu-L -> N2-Acetyl-L-ornithine + 2-Oxoglutarate | cytosol | 2.6.1.11 | - | -
Acetylornithine deacetylase | N2-Acetyl-L-ornithine + H2O -> Acetate + Ornithine | cytosol | 3.5.1.14, 3.5.1.16 | - | -
N-acetylornithine deacetylase | N-Acetyl-L-glutamate 5-semialdehyde + H2O <-> Acetate + L-Glutamate 5-semialdehyde + 0.11943 H+ | cytosol | - | - | -
L-glutamate 5-semialdehyde dehydratase (spontaneous) | L-Glutamate 5-semialdehyde <-> 1-Pyrroline-5-carboxylate + H2O + 0.88057 H+ | cytosol | - | - | -
1-pyrroline-5-carboxylate dehydrogenase | 1-Pyrroline-5-carboxylate + 2 H2O + NAD+ <-> glu-L + NADH + H+ | cytosol | 1.2.1.88, 1.5.1.12 | - | -
Glutamate 5-kinase | ATP C10H12N5O13P3 + glu-L <-> ADP C10H12N5O10P2 + L-Glutamate 5-phosphate + 0.17533 H+ | cytosol | 2.7.2.11 | - | -
Glutamate-5-semialdehyde dehydrogenase | L-Glutamate 5-phosphate + NADPH + 1.0559 H+ <-> L-Glutamate 5-semialdehyde + NADP+ + Phosphate | cytosol | 1.2.1.41 | - | -
Ornithine transaminase | 2-Oxoglutarate + Ornithine <-> L-Glutamate 5-semialdehyde + glu-L + 0.11943 H+ | cytosol | 2.6.1.13 | - | -
Putrescine Transaminase | 2-Oxoglutarate + Putrescine <-> 4-Aminobutanal + glu-L | cytosol | 2.6.1.29, 2.6.1.82 | - | -
Aminobutyraldehyde dehydrogenase | 4-Aminobutanal + H2O + NAD+ <-> 4-Aminobutanoate + NADH + 2 H+ | cytosol | 1.2.1.-, 1.2.1.19, 1.2.1.3 | - | -
Succinylglutamate desuccinylase | H2O + N2-Succinyl-L-glutamate <-> glu-L + Succinate | cytosol | 3.5.1.96 | - | -
Succinylornithine transaminase | 2-Oxoglutarate + N2-Succinyl-L-ornithine <-> glu-L + N2-Succinyl-L-glutamate 5-semialdehyde | cytosol | 2.6.1.81 | - | -
Succinylglutamic semialdehyde dehydrogenase | H2O + NAD+ + N2-Succinyl-L-glutamate 5-semialdehyde <-> NADH + N2-Succinyl-L-glutamate + 2 H+ | cytosol | 1.2.1.71 | - | -
Succinate-semialdehyde dehydrogenase (NAD) | H2O + NAD+ + Succinic semialdehyde <-> NADH + Succinate + 2 H+ | cytosol | 1.2.1.16, 1.2.1.24 | - | -
Succinate-semialdehyde dehydrogenase (NADP) | H2O + NADP+ + Succinic semialdehyde <-> NADPH + Succinate + 2 H+ | cytosol | 1.2.1.16, 1.2.1.79 | - | -
Pyrroline-5-carboxylate reductase | 1-Pyrroline-5-carboxylate + NADPH + 2 H+ <-> NADP+ + pro-L | cytosol | 1.5.1.2 | - | -
Proline dehydrogenase | FAD + pro-L <-> 1-Pyrroline-5-carboxylate + FADH2 | cytosol | 1.5.-.-, 1.5.99.8 | - | -
Ornithine carbamoyltransferase | Carbamoyl phosphate + Ornithine <-> citr-L + Phosphate | cytosol | 2.1.3.3 | - | -
Argininosuccinate synthase | asp-L + ATP C10H12N5O13P3 + citr-L <-> AMP C10H12N5O7P + N(omega)-(L-Arginino)succinate + Diphosphate + 2.09133 H+ | cytosol | 6.3.4.5 | - | -
Argininosuccinate lyase | N(omega)-(L-Arginino)succinate + 0.20187 H+ <-> arg-L + Fumarate | cytosol | 4.3.2.1 | - | -
Arginine succinyltransferase | arg-L + Succinyl-CoA <-> CoA + N2-Succinyl-L-arginine + H+ | cytosol | 2.3.1.109 | - | -
Succinylarginine dihydrolase | 3 H2O + N2-Succinyl-L-arginine + 0.784114 H+ <-> co2tot + 2 Ammonia + N2-Succinyl-L-ornithine | cytosol | 3.5.3.23 | - | -
CBMK | ATP C10H12N5O13P3 + co2tot + Ammonia <-> ADP C10H12N5O10P2 + Carbamoyl phosphate + H2O + 1.89206 H+ | cytosol | - | - | -
Carbamoyl-phosphate synthase (glutamine-hydrolysing) | 2 ATP C10H12N5O13P3 + gln-L + H2O + co2tot -> 2 ADP C10H12N5O10P2 + Carbamoyl phosphate + glu-L + Phosphate + 3 H+ | cytosol | 6.3.5.5 | - | -
Ornithine Decarboxylase | Ornithine + H2O <-> co2tot + Putrescine | cytosol | 4.1.1.17 | - | -
2 3 diketo 5 methylthio 1 phosphopentane degradation reaction | 2,3-diketo-5-methylthio-1-phosphopentane + 3 H2O -> 2-keto-4-methylthiobutyrate + Formate + Phosphate + 6 H+ | cytosol | - | - | -
Glutathionylspermidine synthetase | ATP C10H12N5O13P3 + Reduced glutathione + Spermidine -> ADP C10H12N5O10P2 + Glutathionylspermidine + Phosphate + 0.751867 H+ | cytosol | 6.3.1.8, 6.3.1.9 | - | -
Glutathionylspermidine amidase | Glutathionylspermidine + H2O -> Reduced glutathione + Spermidine + 0.248133 H+ | cytosol | 3.5.1.-, 3.5.1.78 | - | -

Subsystem: Arginine and proline metabolism